One subsystem of Roseibium_suaedae (AuReMe/HoloInteract), a genome-scale metabolic model of Roseibium suaedae: 4 reactions and 5 genes.

1. siroheme synthase CysG
   precorrin-2 + NAD+ -> 2 H+ + sirohydrochlorin + NADH  (cytosol)
   Genes: (BUA94_RS22805) or (BUA94_RS02575)

2. cobalt-precorrin-5B (C(1))-methyltransferase
   S-adenosyl-L-methionine + cobalt-precorrin-5B -> cobalt-precorrin-6A + S-adenosyl-L-homocysteine  (cytosol)
   Genes: BUA94_RS01575

3. cobalt-precorrin-6A reductase
   cobalt-precorrin-6A + NADH -> cobalt-precorrin-6B + NAD+  (cytosol)
   Genes: BUA94_RS01570

4. cobyrinic acid a,c-diamide synthase
   cobyrinate + 2 L-glutamine + 2 ATP + 2 H2O -> cob(II)yrinate a,c-diamide + 2 L-glutamate + 2 ADP + 2 phosphate + 2 H+  (cytosol)
   Genes: BUA94_RS01585

Genes: BUA94_RS22805, BUA94_RS02575, BUA94_RS01575, BUA94_RS01570, BUA94_RS01585

Subsystem: cob(II)yrinate a,c-diamide biosynthesis I (early cobalt insertion)